Lysine metabolism in an organism or community that the file does not name
Subsystem of gaz_fluxes_update (AzizBenA/iABA974_SoF1_GEM), a genome-scale metabolic model of an organism or community that the file does not name. It holds 10 reactions and 10 genes.
The model file names no subsystems; reactions are grouped by the subsystem or pathway that their identifiers have in BiGG, VMH, KEGG or MetaCyc, so a group may be only a fragment of its pathway.

- L 2 Aminoadipate 6 semialdehyde + H2O + NAD+ -> L 2 Aminoadipate + 2 H+ + NADH in the cytosol. L-aminoadipate-semialdehyde dehydrogenase (NADH) (EC 1.2.1.31), encoded by AAFOLC_16305.
- 2 Oxoadipate + L-Glutamate <-> L 2 Aminoadipate + 2-Oxoglutarate in the cytosol. 2 aminoadipate transaminase (EC 2.6.1.39), no gene assigned.
- 5-Aminopentanoate + 2-Oxoglutarate <-> L-Glutamate + 5-Oxopentanoate in the cytosol. 5-aminopentanoate:2-oxoglutarate aminotransferase (EC 2.6.1.48), encoded by AAFOLC_10795.
- H2O + NAD+ + 5-Oxopentanoate <-> Glutarate + 2 H+ + NADH in the cytosol. Glutarate-semialdehyde:NAD+ oxidoreductase (EC 1.2.1.20), encoded by AAFOLC_19340.
- ATP + CoA + Glutarate -> ADP + Glutaryl-CoA mitochondria + Phosphate in the cytosol. Glutaryl-CoA synthetase (EC 6.2.1.6), encoded by AAFOLC_06710 or AAFOLC_20410.
- S-Glutaryldihydrolipoamide + CoA <-> Dihydrolipoamide + Glutaryl-CoA mitochondria in the cytosol. Glutaryl CoAdihydrolipoamide S succinyltransferase (EC 2.3.1.61), encoded by AAFOLC_06715 or AAFOLC_06725.
- FAD + Glutaryl-CoA mitochondria + H+ -> Crotonoyl-CoA + CO2 + FADH2 in the cytosol. Glutaryl-CoA dehydrogenase (citosol) (EC 1.3.8.6, 1.3.99.7), encoded by AAFOLC_16325.
- 2-Oxoglutarate + D-Lysine <-> 6-Amino-2-oxohexanoate + D-Glutamate in the cytosol. D Lysine2 oxoglutarate aminotransferase, no gene assigned.
- FAD + H2O + D-Lysine -> 6-Amino-2-oxohexanoate + FADH2 + Ammonium in the cytosol. D Amino acid dehydrogenase, encoded by AAFOLC_10305 or AAFOLC_13200.
- 2 Oxoadipate + H+ + Lipoamide -> S-Glutaryldihydrolipoamide + CO2 in the cytosol. 2 Oxoadipatelipoamde 2 oxidoreductase decarboxylating and acceptor succinylating (EC 1.2.4.2), encoded by AAFOLC_06725.